28091.9 (emmamglass/ProbioticsAndWomensHealth): D-Glutamine and D-glutamate metabolism
Organism: Neisseria weaveri
3 reactions and 4 genes.
The model file names no subsystems; reactions are grouped by the subsystem or pathway that their identifiers have in BiGG, VMH, KEGG or MetaCyc, so a group may be only a fragment of its pathway.
Identifiers like cig:E7741_06280 are KEGG genes, often of other species, which seem to stand in for this genome's matching genes.

1. UDP-N-acetylmuramate:L-alanine ligase (ADP-forming), EC 6.3.2.8
   ATP + L-Alanine + UDP-MurNAc → ADP + Phosphate + H+ + UDP-N-acetylmuramoyl-L-alanine  (cytosol)
   Genes: cig:E7741_06280 or nwe:SAMEA3174300_1585

2. UDP-N-acetylmuramoyl-L-alanine:D-glutamate ligase(ADP-forming), EC 6.3.2.9
   UDP-N-acetylmuramoyl-L-alanine + D-Glutamate + ATP → UDP-N-acetylmuramoyl-L-alanyl-D-glutamate + ADP + Phosphate + H+  (cytosol)
   Genes: nwe:SAMEA3174300_1588

3. Glutamate Racemase, EC 5.1.1.3
   L-Glutamate ⇌ D-Glutamate  (cytosol)
   Genes: nwe:SAMEA3174300_1255